One subsystem of AGORA2 Escherichia coli O121 H19 str MT 2, a genome-scale metabolic model of Escherichia coli O121 H19 str MT 2, version 2.01: 4 reactions and 4 genes.

1. Adenine Phosphoribosyltransferase, EC 2.4.2.7, 2.4.2.8
   Adenine + 5-Phospho-alpha-D-ribose 1-diphosphate -> AMP + Diphosphate  (cytosol)
   Genes: KES_RS0101385

2. Guanine Phosphoribosyltransferase, EC 2.4.2.22, 2.4.2.7, 2.4.2.8
   Guanine + 5-Phospho-alpha-D-ribose 1-diphosphate -> GMP + Diphosphate  (cytosol)
   Genes: KES_RS0106615 or KES_RS0111030

3. Hypoxanthine Phosphoribosyltransferase (Hypoxanthine), EC 2.4.2.8
   Hypoxanthine + 5-Phospho-alpha-D-ribose 1-diphosphate -> IMP + Diphosphate  (cytosol)
   Genes: KES_RS0106615

4. uracil phosphoribosyltransferase, EC 2.4.2.9
   5-Phospho-alpha-D-ribose 1-diphosphate + uracil -> Diphosphate + UMP  (cytosol)
   Genes: KES_RS0109090 and unknown gene

Genes: KES_RS0101385, KES_RS0106615, KES_RS0111030, KES_RS0109090

Subsystem: Nucleotide salvage pathway